One subsystem of blankName (saracardoso/Metabolic_Models), a genome-scale metabolic model of Homo sapiens: 7 reactions and 18 genes.

reaction | equation | compartment | EC | gene rule | PMID
MAR01436 | acetoacetate + ATP + CoA => acetoacetyl-CoA + AMP + PPi | cytosol | 6.2.1.16 | AACS | 4073493
MAR01434 | acetoacetyl-CoA + CoA <=> 2 acetyl-CoA | cytosol | 2.3.1.9 | ACAT2 | 10064897, 10806397, 1121274, 11330060, 15733928, 1679347, 16927236, 17236799, 1735445, 1979337, 3194209, 6131897, 6378901, 7911016, 8241273
MAR03163 | butyryl-CoA + FAD => crotonyl-CoA + FADH2 | mitochondria | 1.3.99.3 | ACAD10 or ACADM or ACADS or ACAD8 or ACAD9 or ACADSB or ACAD11 | 13295225, 3597357 Closed in the default model.
MAR07709 | (R)-3-hydroxybutanoyl-CoA <=> crotonyl-CoA + H2O | mitochondria | 4.2.1.55 | ECHDC2 | -
MAR04461 | (R)-3-hydroxybutanoate + NAD+ <=> acetoacetate + H+ + NADH | mitochondria | 1.1.1.30 | BDH1 or BDH2 | 1639787, 3355176, 3705199, 475768, 719045, 7686368, 8608144, 8679568
MAR04604 | acetoacetyl-CoA + acetyl-CoA + H2O => CoA + H+ + HMG-CoA | peroxisome | 2.3.3.10 | HMGCS1 | 11087424, 11108725, 1358203, 7893153
MAR05351 | 2-hydroxybutyrate + NAD+ <=> 2-oxobutyrate + H+ + NADH | cytosol | 1.1.1.27 | LDHB or UEVLD or LDHC or LDHAL6A or LDHAL6B | -

Genes: ACAT2, AACS, ACAD10, ACADM, ACADS, ACAD8, ACAD9, ACADSB, ACAD11, BDH1, BDH2, HMGCS1, LDHB, UEVLD, LDHC, LDHAL6A, LDHAL6B, ECHDC2

Subsystem: Butanoate metabolism